1380768.3 (emmamglass/PATHGENN): Arginine and proline metabolism
Organism: Campylobacter jejuni subsp. jejuni 00-2538
25 reactions and 21 genes.
The model file names no subsystems; reactions are grouped by the subsystem or pathway that their identifiers have in BiGG, VMH, KEGG or MetaCyc, so a group may be only a fragment of its pathway.
The model names genes by KEGG entries, such as cjej:N564_00212. These are probably homologs, not this organism's own genes.

- 2-Oxoglutarate + N-Acetylornithine <=> L-Glutamate + 2-Acetamido-5-oxopentanoate in the cytosol. 2-N-acetyl-L-ornithine:2-oxoglutarate 5-aminotransferase (EC 2.6.1.11), encoded by cjej:N564_00212.
- L-Glutamate5-semialdehyde + H2O + NAD <=> NADH + L-Glutamate + 2 H+ in the cytosol. L-Glutamate 5-semialdehyde:NAD+ oxidoreductase (EC 1.2.1.88, 1.5.1.12), encoded by cjn:ICDCCJ07001_1429.
- ATP + L-Glutamate <=> L-Glutamyl 5-phosphate + ADP in the cytosol. ATP-L-glutamate 5-phosphotransferase (EC 2.7.2.11), encoded by cje:Cj0097.
- NADPH + H+ + L-Glutamyl 5-phosphate => NADP + Phosphate + L-Glutamate5-semialdehyde in the cytosol. Glutamate-5-Semialdehyde Dehydrogenase, Glyoxysome (EC 1.2.1.41), encoded by cje:Cj0558c.
- Acetyl-CoA + L-Glutamate => CoA + H+ + N-Acetyl-L-glutamate in the cytosol. Amino-Acid N-Acetyltransferase (EC 2.3.1.1), encoded by cje:Cj0225.
- N-Acetyl-L-glutamate + ATP <=> n-acetylglutamyl-phosphate + ADP in the cytosol. ACETYLGLUTKIN-RXN (EC 2.7.2.8), encoded by cji:CJSA_0203.
- NADPH + H+ + n-acetylglutamyl-phosphate <=> NADP + Phosphate + 2-Acetamido-5-oxopentanoate in the cytosol. N-Acetyl-G-Glutamyl-Phosphate Reductase, Irreversible, Mitochondrial (EC 1.2.1.38), encoded by cje:Cj0224.
- (2S,4R)-2-amino-4-hydroxypentanedioate + 2-Oxoglutarate <=> (2R)-2-hydroxy-4-oxopentanedioate + L-Glutamate in the cytosol. L-erythro-4-Hydroxyglutamate:2-oxoglutarate aminotransferase (EC 2.6.1.1, 2.6.1.23), encoded by cje:Cj0762c.
- 4-Hydroxy-L-glutamate + NADH + 2 H+ <=> L-4-Hydroxyglutamatesemialdehyde + H2O + NAD in the cytosol. L-erythro-4-Hydroxyglutamate:NAD+ oxidoreductase (EC 1.5.1.12, 1.5.99.8), encoded by cjn:ICDCCJ07001_1429.
- 4-Guanidinobutanamide + H2O => 4-Guanidinobutanoate + NH3 in the cytosol. 4-Guanidinobutanamide amidohydrolase (EC 3.5.1.4), encoded by lagg:B0E33_10030 or vei:Veis_0353.
- L-Proline => D-Proline in the cytosol. Proline Racemase (EC 5.1.1.4), encoded by hdi:HDIA_0807.
- Allophanate + H2O + 3 H+ => 2 CO2 + 2 NH3 in the cytosol. Urea-1-carboxylate amidohydrolase (EC 3.5.1.54), encoded by rru:Rru_A1505 or acb:A1S_1269.
- (2S)-2-amino-5-[(3-aminopropyl)amino]pentanoate + H+ => Spermidine + CO2 in the cytosol. carboxyspermidine carboxy-lyase (spermidine-forming) (EC 4.1.1.-, 4.1.1.96), encoded by cje:Cj1515c.
- H2O + O2 + Spermidine => 4-Aminobutanal + 1,3-Propanediamine + H2O2 in the cytosol. Spermidine Dehydrogenase (EC 1.5.3.14, 1.5.99.6), encoded by cji:CJSA_1098.
- (2S)-2-amino-4-[(3-aminopropyl)amino]butanoate + H+ => Bis(3-aminopropyl)amine + CO2 in the cytosol. carboxynorspermidine carboxy-lyase (norspermidine-forming) (EC 4.1.1.-, 4.1.1.96), encoded by cje:Cj1515c.
- NADP + L-Proline <=> NADPH + 2 H+ + 1-Pyrroline-5-carboxylate in the cytosol. 1-pyrroline-5-carboxylate reductase (EC 1.5.1.2), encoded by cje:Cj1076.
- NAD + L-Proline <=> NADH + 2 H+ + 1-Pyrroline-5-carboxylate in the cytosol. 1-pyrroline-5-carboxylate reductase (EC 1.5.1.2), encoded by cje:Cj1076.
- trans-4-Hydroxy-L-proline + NAD <=> 3-Hydroxy-L-1-pyrroline-5-carboxylate + NADH + 2 H+ in the cytosol. HPROa (EC 1.5.1.2), encoded by cje:Cj1076.
- NADP + trans-4-Hydroxy-L-proline <=> NADPH + 2 H+ + 3-Hydroxy-L-1-pyrroline-5-carboxylate in the cytosol. L-hydroxyproline dehydrogenase (NADP) (EC 1.5.1.2), encoded by cje:Cj1076.
- L-Arginine + H+ <=> CO2 + Agmatine in the cytosol. ARGDC (EC 4.1.1.19), encoded by cje:Cj0764c.
- Agmatine + H2O => N-Carbamoylputrescine + NH3 in the cytosol. AGMATINE-DEIMINASE-RXN (EC 3.5.3.12), encoded by cje:Cj0949c.
- N-Carbamoylputrescine + H2O + 2 H+ => Putrescine + CO2 + NH3 in the cytosol. N-Carbamoylputrescine amidohydrolase (EC 3.5.1.53), encoded by cje:Cj0947c.
- Acetyl-CoA + Putrescine => N-Acetylputrescine + CoA + H+ in the cytosol. Acetyl-Coa:Putrescine N-Acetyltransferase (EC 2.3.1.57), encoded by fnu:FN1057.
- L-Arginine + H2O => Ornithine + Urea in the cytosol. L-Arginine amidinohydrolase (EC 3.5.3.1), no gene assigned.
- Ornithine + Carbamoylphosphate => Phosphate + H+ + Citrulline in the cytosol. Carbamoyl-phosphate:L-ornithine carbamoyltransferase (EC 2.1.3.3), encoded by cje:Cj0994c.

Genes: cjej:N564_00212, cjn:ICDCCJ07001_1429, lagg:B0E33_10030, vei:Veis_0353, cje:Cj0097, cji:CJSA_0203, cje:Cj0225, cje:Cj0762c, cje:Cj0949c, hdi:HDIA_0807, rru:Rru_A1505, acb:A1S_1269, cje:Cj1515c, cje:Cj1076, cje:Cj0947c, cje:Cj0558c, cje:Cj0224, fnu:FN1057, cje:Cj0994c, cji:CJSA_1098, cje:Cj0764c